One subsystem of AGORA2 Staphylococcus aureus M0103, a genome-scale metabolic model of Staphylococcus aureus M0103, version 2.01: 9 reactions and 8 genes.

reaction | equation | compartment | EC | gene rule | PMID
acetyl-CoA C-acyltransferase (butanoyl-CoA) (r) | Acetyl-CoA + Butanoyl-CoA ⇌ 3-Oxohexanoyl-CoA + CoA | cytosol | 2.3.1.16 | (SWQ_RS09690 or SWQ_RS08485 or SWQ_RS07890) or (SWQ_RS08485 or SWQ_RS09690) | -
acetyl-CoA C-acyltransferase (hexanoyl-CoA) (r) | Acetyl-CoA + Hexanoyl-CoA (n-C6:0CoA) ⇌ 3-Oxooctanoyl-CoA + CoA | cytosol | 2.3.1.16 | SWQ_RS08485 or SWQ_RS09690 or SWQ_RS07890 | -
acetyl-CoA C-acyltransferase (octanoyl-CoA) (r) | Acetyl-CoA + Octanoyl-CoA (n-C8:0CoA) ⇌ 3-Oxodecanoyl-CoA + CoA | cytosol | 2.3.1.16 | SWQ_RS07890 or SWQ_RS09690 or SWQ_RS08485 | -
acetyl-CoA C-acyltransferase (decanoyl-CoA) (r) | Acetyl-CoA + Decanoyl-CoA (n-C10:0CoA) ⇌ 3-Oxododecanoyl-CoA + CoA | cytosol | 2.3.1.16 | SWQ_RS09690 or SWQ_RS08485 or SWQ_RS07890 | -
acetyl-CoA C-acyltransferase (dodecanoyl-CoA) (r) | Acetyl-CoA + Dodecanoyl-CoA (n-C12:0CoA) ⇌ 3-Oxotetradecanoyl-CoA + CoA | cytosol | 2.3.1.16 | SWQ_RS07890 or SWQ_RS08485 or SWQ_RS09690 | -
acetyl-CoA C-acyltransferase (tetradecanoyl-CoA) (r) | Acetyl-CoA + Tetradecanoyl-CoA (n-C14:0CoA) ⇌ 3-oxopalmitoyl-CoA(4-) + CoA | cytosol | 2.3.1.16 | SWQ_RS07890 or SWQ_RS09690 or SWQ_RS08485 | -
Acetyl Coenzyme A Carboxylase | Acetyl-CoA + ATP + Bicarbonate → ADP + H+ + Malonyl-CoA + phosphate | cytosol | 6.4.1.2 | SWQ_RS14965 or SWQ_RS14970 | -
Malonyl Coenzyme A-Acp Transacylase | acyl carrier protein + Malonyl-CoA ⇌ CoA + Malonyl-[acyl-carrier protein] | cytosol | 2.3.1.85 | SWQ_RS12810 | -
Acetyl Coenzyme A Acp Transacylase | acyl carrier protein + Acetyl-CoA ⇌ Acetyl-ACP + CoA | cytosol | 2.3.1.38 | SWQ_RS11600 and SWQ_RS11605 | -

Subsystem: Fatty acid oxidation